AGORA 1.03 Fusobacterium gonidiaformans ATCC 25563: Galactose metabolism
Organism: Fusobacterium gonidiaformans ATCC 25563
4 reactions and 4 genes.

- ATP + D-Galactose -> ADP + (2R,3R,4S,5R,6R)-3,4,5-trihydroxy-6-(hydroxymethyl)oxan-2-yl phosphate + H+ in the cytosol. Galactokinase, encoded by 469615.3.peg.450.
- (2R,3R,4S,5R,6R)-3,4,5-trihydroxy-6-(hydroxymethyl)oxan-2-yl phosphate + H+ + UTP <-> Diphosphate + UDP-D-galactose(2-) in the cytosol. Galactose-1-Phosphate Uridylyltransferase (EC 2.7.7.10, 2.7.7.64), encoded by 469615.3.peg.451.
- UDPglucose <-> UDP-D-galactose(2-) in the cytosol. UDPglucose 4-Epimerase (EC 5.1.3.2), encoded by 469615.3.peg.452.
- D-Glucose 1-phosphate + H+ + UTP <-> Diphosphate + UDPglucose in the cytosol. UTP-Glucose-1-Phosphate Uridylyltransferase, encoded by 469615.3.peg.711.

Genes: 469615.3.peg.450, 469615.3.peg.451, 469615.3.peg.711, 469615.3.peg.452